Glyoxylate and dicarboxylate metabolism in Acinetobacter baumannii strain 470.2929
Subsystem of iCN718 strain model 470.2929, a genome-scale metabolic model of Acinetobacter baumannii strain 470.2929. It holds 9 reactions and 10 genes.

1. Isocitrate lyase (ICL), EC 4.1.3.1
   Isocitrate ⇌ Glyoxylate + Succinate  (cytosol)
   Genes: ABAYE2783

2. Malate synthase (MALS), EC 2.3.3.9
   Acetyl-CoA + Glyoxylate + H2O → Coenzyme A + H+ + L-Malate  (cytosol)
   Genes: ABAYE2053

3. Formate dehydrogenase (FDH), EC 1.2.1.2
   Formate + Nicotinamide adenine dinucleotide → CO2 + Nicotinamide adenine dinucleotide - reduced  (cytosol)
   Genes: ABAYE0850

4. Glycolaldehyde dehydrogenase (GCALDD), EC 1.2.1.21
   Glycolaldehyde + H2O + Nicotinamide adenine dinucleotide → Glycolate C2H3O3 + 2 H+ + Nicotinamide adenine dinucleotide - reduced  (cytosol)

5. Phosphoglycolate phosphatase (PGLYCP), EC 3.1.3.18
   2-Phosphoglycolate + H2O → Glycolate C2H3O3 + Phosphate  (cytosol)
   Genes: ABAYE0081 or ABAYE2988 or ABAYE3373 or ABAYE3498 or ABAYE3835

6. Tartronate semialdehyde reductase (TRSARr), EC 1.1.1, 1.1.1.60
   2-Hydroxy-3-oxopropanoate + H+ + Nicotinamide adenine dinucleotide - reduced ⇌ (R)-Glycerate + Nicotinamide adenine dinucleotide  (cytosol)
   Genes: ABAYE1786

7. Tartronate semialdehyde reductase (NADP) (TRSARyr)
   2-Hydroxy-3-oxopropanoate + H+ + Nicotinamide adenine dinucleotide phosphate - reduced ⇌ (R)-Glycerate + Nicotinamide adenine dinucleotide phosphate  (cytosol)
   Genes: ABAYE1786

8. Tartrate dehydrogenase (TARTRDH), EC 1.1.1.93
   Nicotinamide adenine dinucleotide + L-tartrate ⇌ H+ + Nicotinamide adenine dinucleotide - reduced + Oxaloglycolate C4H2O6  (cytosol)
   Genes: ABAYE2964

9. Tartrate dehydrogenase (TARTRDH2), EC 1.1.1.93
   Nicotinamide adenine dinucleotide + Meso Tartaric acid C4H4O6 ⇌ H+ + Nicotinamide adenine dinucleotide - reduced + Oxaloglycolate C4H2O6  (cytosol)
   Genes: ABAYE2964